Phosphatidylethanolamine Biosynthesis PE(20:4(5Z,8Z,11Z,14Z)-OH(19S)/22:0) (SMP0127462, PW129081)

Organism: Homo sapiens
Category: Metabolic

Summary:
Phosphatidylethanolamines (PE) are a class of phospholipids that incorporate a phosphoric acid headgroup into a diacylglycerol backbone. They are the second most abundant phospholipid in eukaryotic cell membranes, and contrary to phosphatidylcholine, it is concentrated with phosphatidylserine in the cell membrane's inner leaflet. In Homo sapiens, there exist two phosphatidylethanolamine biosynthesis pathways. In the visualization, all enzymes that are dark green in colour are membrane-localized. The first pathway synthesizes phosphatidylethanolamine from ethanolamine via the Kennedy pathway. First, the cytosol-localized enzyme choline/ethanolamine kinase catalyzes the conversion of choline into phosphocholine. Second, choline-phosphate cytidylyltransferase, localized to the endoplasmic reticulum membrane, catalyzes the conversion of phosphocholine to CDP-choline. Last, choline/ethanolaminephosphotransferase catalyzes phosphatidylcholine biosynthesis from CDP-choline. It requires either magnesium or manganese ions as cofactors. Phosphatidylethanolamine is also synthesized from phosphatidylserine at the mitochondrial inner membrane by phosphatidylserine decarboxylase. Phosphatidylserine, itself, is synthesized using a base-exchange reaction with phosphatidylcholine. This reaction is catalyzed by phosphatidylserine synthase which is located in the endoplasmic reticulum membrane.

Proteins:
Choline/ethanolamine kinase (CHKB, Q9Y259); Ethanolamine-phosphate cytidylyltransferase (PCYT2, Q99447); PhosphatidylSerine SYnthase; Choline/EthanolaminePhosphoTransferase

Genes in the diagram:
CHKA, PTDSS1, PISD, CEPT1

Metabolites:
Adenosine diphosphate; Adenosine triphosphate; Carbon dioxide; CDP-ethanolamine; Choline; Cytidine monophosphate; Cytidine triphosphate; Ethanolamine; Hydrogen Ion; L-Serine; O-Phosphoethanolamine; Phosphatidylcholine; Pyrophosphate

Reactions among these elements:
1. Ethanolamine + Adenosine triphosphate => O-Phosphoethanolamine + Adenosine diphosphate + Hydrogen Ion; catalyst: Choline/ethanolamine kinase (CHKA)
2. Cytidine triphosphate + O-Phosphoethanolamine => Pyrophosphate + CDP-ethanolamine; catalyst: Ethanolamine-phosphate cytidylyltransferase (PCYT2)

References:
PMID 22791820, PMID 10893425, PMID 19915674, PMID 1618328, PMID 16554811, PMID 15489334, PMID 9083101, PMID 14702039